418136.12 (emmamglass/PATHGENN): Streptomycin biosynthesis
Organism: Francisella tularensis subsp. tularensis WY96-3418
4 reactions and 10 genes.
The model file names no subsystems; reactions are grouped by the subsystem or pathway that their identifiers have in BiGG, VMH, KEGG or MetaCyc, so a group may be only a fragment of its pathway.
Identifiers like myl:C3E77_01360 are KEGG genes, often of other species, which seem to stand in for this genome's matching genes.

1. Hexokinase (rxn34232_c), EC 2.7.1.1, 2.7.1.2
   D-Glucose + ATP <-> ADP + H+ + D-glucose-6-phosphate  (cytosol)
   Genes: myl:C3E77_01360 or ftn:FTN_0618 or ftw:FTW_2105 or ftu:FTT_1295c or ftw:FTW_0827 or fto:X557_07880

2. Dttp:Alpha-D-Glucose-1-Phosphate Thymidylyltransferase (rxn33715_c), EC 2.7.7.24
   Glucose-1-phosphate + TTP <-> PPi + dTDPglucose  (cytosol)
   Genes: ftw:FTW_0424

3. Dtdp-Glucose 4,6-Dehydratase (rxn33182_c), EC 4.2.1.46
   dTDPglucose -> H2O + dTDP-4-oxo-6-deoxy-D-glucose  (cytosol)
   Genes: aii:E4K63_02220 or ftw:FTW_0426

4. Myo-Inositol-1(Or 4)-Monophosphatase (rxn28001_c), EC 3.1.3.25
   Inositol 3-phosphate + H2O -> Phosphate + L-Inositol  (cytosol)
   Genes: ftu:FTT_1382